A KEGG organism pathway
Organism: Photorhabdus laumondii subsp. laumondii DSPV002N (Prokaryotes > Bacteria > Enterobacteria > Photorhabdus)
The steps and any description are KEGG's general ones. This genome's genes are matched to them by orthology.
Only part of this genome's gene assignments is listed here. (part 3 of 3)

[Further reactions]
  L-Proline <=> (S)-1-Pyrroline-5-carboxylate. L-Proline + Quinone <=> (S)-1-Pyrroline-5-carboxylate + Hydroquinone (R01253, EC 1.5.5.2). Catalysed by RHH-type transcriptional regulator, proline utilization regulon repressor / proline dehydrogenase / delta 1-pyrroline-5-carboxylate dehydrogenase: putA (A4R40_09800).
  L-Proline <=> (S)-1-Pyrroline-5-carboxylate. L-Proline + FAD <=> (S)-1-Pyrroline-5-carboxylate + FADH2 (R10507, EC 1.5.-.-). Catalysed by carbapenem biosynthesis protein, putative proline dehydrogenase: A4R40_00895; carbapenem biosynthesis protein CpmE: A4R40_00900.
  ATP + Glycerol <=> ADP + sn-Glycerol 3-phosphate (R00847, EC 2.7.1.30). Catalysed by glycerol kinase: glpK (A4R40_23730).
  Links Glycerol and Glycerone. Glycerol + NAD+ <=> Glycerone + NADH + H+ (R01034, EC 1.1.1.6). Catalysed by glycerol dehydrogenase: gldA (A4R40_20415).
  Links D-Glyceraldehyde and D-Glycerate. D-Glyceraldehyde + NAD+ + H2O <=> D-Glycerate + NADH + H+ (R01752, EC 1.2.1.3). Catalysed by aldehyde dehydrogenase (NAD+): A4R40_00705, A4R40_18610.
  CDP-diacylglycerol <=> Phosphatidylserine. CDP-diacylglycerol + L-Serine <=> CMP + Phosphatidylserine (R01800, EC 2.7.8.8). Catalysed by CDP-diacylglycerol---serine O-phosphatidyltransferase: pssA (A4R40_06330); CDP-diacylglycerol---serine O-phosphatidyltransferase: A4R40_22335.
  Phosphatidylserine <=> Phosphatidylethanolamine. Phosphatidylserine <=> Phosphatidylethanolamine + CO2 (R02055, EC 4.1.1.65). Catalysed by phosphatidylserine decarboxylase: A4R40_22785.
  Phosphatidate <=> CDP-diacylglycerol. CTP + Phosphatidate <=> Diphosphate + CDP-diacylglycerol (R01799, EC 2.7.7.41). Catalysed by phosphatidate cytidylyltransferase: A4R40_03360, A4R40_23765.
  Phosphatidate <=> 1-Acyl-sn-glycerol 3-phosphate. Phosphatidate + CoA <=> 1-Acyl-sn-glycerol 3-phosphate + Acyl-CoA (R02241, EC 2.3.1.51). Catalysed by 1-acyl-sn-glycerol-3-phosphate acyltransferase: A4R40_19630.
  1,2-Diacyl-sn-glycerol <=> Phosphatidate. ATP + 1,2-Diacyl-sn-glycerol <=> ADP + Phosphatidate (R02240, EC 2.7.1.107). Catalysed by diacylglycerol kinase (ATP): A4R40_21675.
  ADP <=> ATP. ATP + NDP <=> ADP + Nucleoside triphosphate (R00331, EC 2.7.4.6). Catalysed by nucleoside-diphosphate kinase: A4R40_06855, A4R40_11985.
  L-Glutamate 5-semialdehyde <=> L-Glutamyl 5-phosphate. L-Glutamate 5-semialdehyde + Orthophosphate + NADP+ <=> L-Glutamyl 5-phosphate + NADPH + H+ (R03313, EC 1.2.1.41). Catalysed by glutamate-5-semialdehyde dehydrogenase: A4R40_06145.
  N-Acetyl-L-glutamate 5-semialdehyde <=> N-Acetyl-L-glutamate 5-phosphate. N-Acetyl-L-glutamate 5-semialdehyde + Orthophosphate + NADP+ <=> N-Acetyl-L-glutamate 5-phosphate + NADPH + H+ (R03443, EC 1.2.1.38). Catalysed by N-acetyl-gamma-glutamyl-phosphate reductase: A4R40_23615.
  S-Adenosylmethioninamine + Putrescine <=> Spermidine. S-Adenosylmethioninamine + Putrescine <=> 5'-Methylthioadenosine + Spermidine (R01920, EC 2.5.1.16). Catalysed by spermidine synthase: A4R40_04215.
  sn-Glycerol 3-phosphate <=> Glycerone phosphate. sn-Glycerol 3-phosphate + NAD+ <=> Glycerone phosphate + NADH + H+ (R00842, EC 1.1.1.94). Catalysed by glycerol-3-phosphate dehydrogenase (NAD(P)+): A4R40_24050.
  sn-Glycerol 3-phosphate <=> Glycerone phosphate. sn-Glycerol 3-phosphate + NADP+ <=> Glycerone phosphate + NADPH + H+ (R00844, EC 1.1.1.94). Catalysed by glycerol-3-phosphate dehydrogenase (NAD(P)+): A4R40_24050.
  sn-Glycerol 3-phosphate <=> Glycerone phosphate. sn-Glycerol 3-phosphate + FAD <=> Glycerone phosphate + FADH2 (R00848, EC 1.1.5.3). Catalysed by glycerol-3-phosphate dehydrogenase: glpD (A4R40_00940).
  sn-Glycerol 3-phosphate <=> 1-Acyl-sn-glycerol 3-phosphate. sn-Glycerol 3-phosphate + Acyl-CoA <=> 1-Acyl-sn-glycerol 3-phosphate + CoA (R00851, EC 2.3.1.15). Catalysed by glycerol-3-phosphate O-acyltransferase: A4R40_21680.
  sn-Glycerol 3-phosphate <=> 1-Acyl-sn-glycerol 3-phosphate. Acyl phosphate + sn-Glycerol 3-phosphate <=> 1-Acyl-sn-glycerol 3-phosphate + Orthophosphate (R12241, EC 2.3.1.275). Catalysed by acyl phosphate:glycerol-3-phosphate acyltransferase: A4R40_19760.
  D-Ribulose 5-phosphate <=> D-Xylulose 5-phosphate (R01529, EC 5.1.3.1). Catalysed by ribulose-phosphate 3-epimerase: A4R40_00425.
  2-Polyprenyl-6-methoxy-1,4-benzoquinone <=> 2-Polyprenyl-3-methyl-6-methoxy-1,4-benzoquinone. 2-Polyprenyl-6-methoxy-1,4-benzoquinone + S-Adenosyl-L-methionine <=> 2-Polyprenyl-3-methyl-6-methoxy-1,4-benzoquinone + S-Adenosyl-L-homocysteine (R08774). Catalysed by demethylmenaquinone methyltransferase / 2-methoxy-6-polyprenyl-1,4-benzoquinol methylase: ubiE.
  2-Polyprenyl-3-methyl-6-methoxy-1,4-benzoquinone <=> 2-Polyprenyl-3-methyl-5-hydroxy-6-methoxy-1,4-benzoquinone. 2-Polyprenyl-3-methyl-6-methoxy-1,4-benzoquinone + Reduced acceptor + Oxygen <=> 2-Polyprenyl-3-methyl-5-hydroxy-6-methoxy-1,4-benzoquinone + Acceptor + H2O (R08775, EC 1.14.13.-). Catalysed by 3-demethoxyubiquinol 3-hydroxylase: ubiF.
  D-Fructose 6-phosphate <=> D-Fructose 1,6-bisphosphate. ATP + D-Fructose 6-phosphate <=> ADP + D-Fructose 1,6-bisphosphate (R00756, EC 2.7.1.11). Catalysed by 6-phosphofructokinase 1: A4R40_23760.
  D-Fructose 1,6-bisphosphate <=> Glycerone phosphate + D-Glyceraldehyde 3-phosphate (R01068, EC 4.1.2.13). Catalysed by fructose-bisphosphate aldolase, class II: A4R40_04780; fructose-bisphosphate aldolase, class I: A4R40_13865.
  D-Glyceraldehyde 3-phosphate <=> Glycerone phosphate (R01015, EC 5.3.1.1). Catalysed by triosephosphate isomerase (TIM): A4R40_23750.
  D-Glyceraldehyde 3-phosphate <=> 3-Phospho-D-glyceroyl phosphate. D-Glyceraldehyde 3-phosphate + Orthophosphate + NAD+ <=> 3-Phospho-D-glyceroyl phosphate + NADH + H+ (R01061, EC 1.2.1.12). Catalysed by glyceraldehyde 3-phosphate dehydrogenase (phosphorylating): A4R40_12715.
  D-Glyceraldehyde 3-phosphate + D-Fructose 6-phosphate <=> D-Erythrose 4-phosphate + D-Xylulose 5-phosphate. D-Fructose 6-phosphate + D-Glyceraldehyde 3-phosphate <=> D-Erythrose 4-phosphate + D-Xylulose 5-phosphate (R01067, EC 2.2.1.1). Catalysed by transketolase: A4R40_04730.
  D-Glyceraldehyde 3-phosphate + Sedoheptulose 7-phosphate <=> D-Xylulose 5-phosphate + D-Ribose 5-phosphate. Sedoheptulose 7-phosphate + D-Glyceraldehyde 3-phosphate <=> D-Ribose 5-phosphate + D-Xylulose 5-phosphate (R01641, EC 2.2.1.1). Catalysed by transketolase: A4R40_04730.
  D-Ribose 5-phosphate <=> 5-Phospho-alpha-D-ribose 1-diphosphate. ATP + D-Ribose 5-phosphate <=> AMP + 5-Phospho-alpha-D-ribose 1-diphosphate (R01049, EC 2.7.6.1). Catalysed by ribose-phosphate pyrophosphokinase: A4R40_10355.
  D-Ribose 5-phosphate <=> D-Ribulose 5-phosphate (R01056, EC 5.3.1.6). Catalysed by ribose 5-phosphate isomerase A: A4R40_17930.
  D-Glyceraldehyde 3-phosphate + Sedoheptulose 7-phosphate <=> D-Erythrose 4-phosphate + D-Fructose 6-phosphate. Sedoheptulose 7-phosphate + D-Glyceraldehyde 3-phosphate <=> D-Erythrose 4-phosphate + D-Fructose 6-phosphate (R08575, EC 2.2.1.2). Catalysed by transaldolase: A4R40_02815.
  D-Fructose 6-phosphate <=> D-Fructose 1,6-bisphosphate. D-Fructose 1,6-bisphosphate + H2O <=> D-Fructose 6-phosphate + Orthophosphate (R00762, EC 3.1.3.11). Catalysed by fructose-1,6-bisphosphatase I: A4R40_22535.
  2-Oxoadipate <=> Glutaryl-CoA. 2-Oxoadipate + CoA + NAD+ <=> Glutaryl-CoA + CO2 + NADH + H+ (R01933, EC 1.2.1.-). Catalysed by dihydrolipoyl dehydrogenase: A4R40_17990; 2-oxoglutarate dehydrogenase E2 component (dihydrolipoamide succinyltransferase): A4R40_07200.
  Indole <=> L-Tryptophan. L-Serine + Indole <=> L-Tryptophan + H2O (R00674, EC 4.2.1.20). Catalysed by tryptophan synthase alpha chain: A4R40_12285; tryptophan synthase beta chain: A4R40_12280.
  S-Adenosyl-L-methionine <=> S-Adenosylmethioninamine. S-Adenosyl-L-methionine + H+ <=> S-Adenosylmethioninamine + CO2 (R00178, EC 4.1.1.50). Catalysed by S-adenosylmethionine decarboxylase: A4R40_04210.
  L-Arginine <=> Agmatine. L-Arginine <=> Agmatine + CO2 (R00566, EC 4.1.1.19). Catalysed by arginine decarboxylase: A4R40_16560; arginine decarboxylase: A4R40_18280.
  Agmatine <=> Putrescine. Agmatine + H2O <=> Putrescine + Urea (R01157, EC 3.5.3.11). Catalysed by agmatinase: A4R40_18275, A4R40_20560.
  Propanoyl-CoA <=> (S)-Methylmalonyl-CoA. ATP + Propanoyl-CoA + HCO3- <=> ADP + Orthophosphate + (S)-Methylmalonyl-CoA (R01859, EC 6.4.1.3). Catalysed by acetyl-CoA/propionyl-CoA/long-chain acyl-CoA carboxylase, biotin carboxylase, biotin carboxyl carrier protein: A4R40_21345.
  Prephenate <=> 3-(4-Hydroxyphenyl)pyruvate. Prephenate + NAD+ <=> 3-(4-Hydroxyphenyl)pyruvate + CO2 + NADH + H+ (R01728, EC 1.3.1.12). Catalysed by chorismate mutase / prephenate dehydrogenase: tyrA.
  Isocitrate <=> Oxalosuccinate. Isocitrate + NADP+ <=> Oxalosuccinate + NADPH + H+ (R01899, EC 1.1.1.42). Catalysed by isocitrate dehydrogenase: A4R40_13965.
  Oxalosuccinate <=> 2-Oxoglutarate. Oxalosuccinate <=> 2-Oxoglutarate + CO2 (R00268, EC 1.1.1.42). Catalysed by isocitrate dehydrogenase: A4R40_13965.
  (S)-Malate <=> Fumarate. (S)-Malate <=> Fumarate + H2O (R01082, EC 4.2.1.2). Catalysed by fumarate hydratase, class II: fumC (A4R40_11770).
  D-Glucose 1-phosphate <=> alpha-D-Glucose 6-phosphate (R00959, EC 5.4.2.2). Catalysed by phosphoglucomutase: A4R40_07070.
  alpha-D-Glucose 6-phosphate <=> beta-D-Glucose 6-phosphate (R02739, EC 5.3.1.9). Catalysed by glucose-6-phosphate isomerase: pgi (A4R40_21695).
  beta-D-Glucose 6-phosphate <=> D-Glucono-1,5-lactone 6-phosphate. beta-D-Glucose 6-phosphate + NADP+ <=> D-Glucono-1,5-lactone 6-phosphate + NADPH + H+ (R02736, EC 1.1.1.363, 1.1.1.49). Catalysed by glucose-6-phosphate 1-dehydrogenase: A4R40_10640.
  D-Glucono-1,5-lactone 6-phosphate <=> 6-Phospho-D-gluconate. D-Glucono-1,5-lactone 6-phosphate + H2O <=> 6-Phospho-D-gluconate (R02035, EC 3.1.1.31). Catalysed by 6-phosphogluconolactonase: A4R40_07525.
  6-Phospho-D-gluconate <=> D-Ribulose 5-phosphate. 6-Phospho-D-gluconate + NADP+ <=> D-Ribulose 5-phosphate + CO2 + NADPH + H+ (R01528, EC 1.1.1.44). Catalysed by 6-phosphogluconate dehydrogenase: A4R40_07900.
  6-Phospho-D-gluconate <=> D-Ribulose 5-phosphate. 6-Phospho-D-gluconate + NAD+ <=> D-Ribulose 5-phosphate + CO2 + NADH + H+ (R10221, EC 1.1.1.343). Catalysed by 6-phosphogluconate dehydrogenase: A4R40_07900.
  beta-D-Glucose 6-phosphate <=> D-Glucono-1,5-lactone 6-phosphate. beta-D-Glucose 6-phosphate + NAD+ <=> D-Glucono-1,5-lactone 6-phosphate + NADH + H+ (R10907, EC 1.1.1.363). Catalysed by glucose-6-phosphate 1-dehydrogenase: A4R40_10640.
  alpha-D-Glucose 6-phosphate <=> beta-D-Fructose 6-phosphate (R02740, EC 5.3.1.9). Catalysed by glucose-6-phosphate isomerase: pgi.
  alpha-D-Glucose 6-phosphate <=> D-Fructose 6-phosphate (R13199, EC 5.3.1.9). Catalysed by glucose-6-phosphate isomerase: pgi.
  D-Glucose 1-phosphate <=> D-Glucose 6-phosphate (R08639, EC 5.4.2.2). Catalysed by phosphoglucomutase: A4R40_07070.
  D-Glucose 6-phosphate <=> D-Glucose. ATP + D-Glucose <=> ADP + D-Glucose 6-phosphate (R00299, EC 2.7.1.2). Catalysed by glucokinase: glk (A4R40_07060).
  D-Gluconic acid <=> 6-Phospho-D-gluconate. ATP + D-Gluconic acid <=> ADP + 6-Phospho-D-gluconate (R01737, EC 2.7.1.12). Catalysed by gluconokinase: gntK (A4R40_02465).
  D-Glucose 6-phosphate <=> D-Fructose 6-phosphate (R00771, EC 5.3.1.9). Catalysed by glucose-6-phosphate isomerase: pgi.
  1D-myo-Inositol 3-phosphate <=> myo-Inositol. 1D-myo-Inositol 3-phosphate + H2O <=> myo-Inositol + Orthophosphate (R01187, EC 3.1.3.25). Catalysed by myo-inositol-1(or 4)-monophosphatase: A4R40_04665, A4R40_16415.
  myo-Inositol <=> 2,4,6/3,5-Pentahydroxycyclohexanone. myo-Inositol + NAD+ <=> 2,4,6/3,5-Pentahydroxycyclohexanone + NADH + H+ (R01183, EC 1.1.1.18). Catalysed by myo-inositol 2-dehydrogenase / D-chiro-inositol 1-dehydrogenase: A4R40_09050.
  Starch <=> D-Glucose 1-phosphate. Starch + Orthophosphate <=> Amylose + D-Glucose 1-phosphate (R02111, EC 2.4.1.1). Catalysed by glycogen phosphorylase: A4R40_02305; 4-alpha-glucanotransferase: malQ (A4R40_02300); pullulanase: A4R40_00525.
  L-Homoserine <=> O-Succinyl-L-homoserine. Succinyl-CoA + L-Homoserine <=> CoA + O-Succinyl-L-homoserine (R01777, EC 2.3.1.46). Catalysed by homoserine O-succinyltransferase/O-acetyltransferase: A4R40_21785.
  O-Succinyl-L-homoserine <=> Succinate + L-Cystathionine. O-Succinyl-L-homoserine + L-Cysteine <=> L-Cystathionine + Succinate (R03260, EC 2.5.1.48). Catalysed by cystathionine gamma-synthase: A4R40_23670.
  Succinate <=> Succinyl-CoA. ATP + Succinate + CoA <=> ADP + Orthophosphate + Succinyl-CoA (R00405, EC 6.2.1.5). Catalysed by succinyl-CoA synthetase alpha subunit: A4R40_07210; succinyl-CoA synthetase beta subunit: sucC (A4R40_07205).
  Succinate <=> Fumarate. Quinone + Succinate <=> Hydroquinone + Fumarate (R02164, EC 1.3.5.1). Catalysed by succinate dehydrogenase flavoprotein subunit: sdhA (A4R40_07185); succinate dehydrogenase iron-sulfur subunit: sdhB (A4R40_07190); succinate dehydrogenase cytochrome b subunit: A4R40_07175; succinate dehydrogenase membrane anchor subunit: sdhD (A4R40_07180); succinate dehydrogenase flavoprotein subunit: A4R40_20460; succinate dehydrogenase iron-sulfur subunit: A4R40_20465; succinate dehydrogenase subunit C: A4R40_20470; succinate dehydrogenase subunit D: A4R40_20475.
  L-Threonine <=> 2-Oxobutanoate. L-Threonine <=> 2-Oxobutanoate + Ammonia (R00996, EC 4.3.1.19). Catalysed by threonine dehydratase: A4R40_23220.
  Fe-coproporphyrin III <=> Coproporphyrin III. Fe-coproporphyrin III + 2 H+ <=> Coproporphyrin III + Fe2+ (R11329, EC 4.99.1.9). Catalysed by protoporphyrin/coproporphyrin ferrochelatase: A4R40_19075.
  Aminofructose 6-phosphate <=> Iminoerythrose 4-phosphate. Aminofructose 6-phosphate + D-Ribose 5-phosphate <=> Iminoerythrose 4-phosphate + Sedoheptulose 7-phosphate (R06590, EC 2.2.1.1). Catalysed by transketolase: A4R40_04730.
  AMP <=> ADP. ATP + AMP <=> 2 ADP (R00127, EC 2.7.4.3). Catalysed by adenylate kinase: adk (A4R40_19080).
  IMP <=> 1-(5'-Phosphoribosyl)-5-formamido-4-imidazolecarboxamide. IMP + H2O <=> 1-(5'-Phosphoribosyl)-5-formamido-4-imidazolecarboxamide (R01127, EC 3.5.4.10). Catalysed by phosphoribosylaminoimidazolecarboxamide formyltransferase / IMP cyclohydrolase: purH (A4R40_02430).
  IMP <=> Xanthosine 5'-phosphate. IMP + NAD+ + H2O <=> Xanthosine 5'-phosphate + NADH + H+ (R01130, EC 1.1.1.205). Catalysed by IMP dehydrogenase: A4R40_13510.
  Xanthosine 5'-phosphate <=> Xanthine. Xanthosine 5'-phosphate + Diphosphate <=> Xanthine + 5-Phospho-alpha-D-ribose 1-diphosphate (R02142, EC 2.4.2.22, 2.4.2.8). Catalysed by hypoxanthine phosphoribosyltransferase: A4R40_04295, A4R40_04315; xanthine phosphoribosyltransferase: A4R40_06130.
  Xanthosine 5'-phosphate <=> Xanthosine. Xanthosine 5'-phosphate + H2O <=> Xanthosine + Orthophosphate (R02719, EC 3.1.3.5). Catalysed by 5'/3'-nucleotidase: surE (A4R40_03580); 5'-nucleotidase / UDP-sugar diphosphatase: ushA (A4R40_19045).
  Xanthosine <=> Xanthine. Xanthosine + Orthophosphate <=> Xanthine + alpha-D-Ribose 1-phosphate (R02297, EC 2.4.2.1). Catalysed by purine-nucleoside phosphorylase: deoD (A4R40_02590).
  L-Asparagine <=> L-Aspartate. ATP + L-Aspartate + Ammonia <=> AMP + Diphosphate + L-Asparagine (R00483, EC 6.3.1.1). Catalysed by aspartate--ammonia ligase: A4R40_00240.
  L-Asparagine <=> L-Aspartate. L-Asparagine + H2O <=> L-Aspartate + Ammonia (R00485, EC 3.5.1.1). Catalysed by L-asparaginase: ansB (A4R40_08180), ansA (A4R40_12695).
  Sulfate <=> Adenylyl sulfate. ATP + Sulfate <=> Diphosphate + Adenylyl sulfate (R00529, EC 2.7.7.4). Catalysed by sulfate adenylyltransferase subunit 1: cysN (A4R40_03550); sulfate adenylyltransferase subunit 2: A4R40_03545.
  L-Asparagine <=> L-Aspartate. ATP + L-Aspartate + L-Glutamine + H2O <=> AMP + Diphosphate + L-Asparagine + L-Glutamate (R00578, EC 6.3.5.4). Catalysed by asparagine synthase (glutamine-hydrolysing): A4R40_13805.
  N-Acetylornithine <=> L-Ornithine. N-Acetylornithine + H2O <=> Acetate + L-Ornithine (R00669, EC 3.5.1.16). Catalysed by acetylornithine deacetylase: A4R40_23620.
  Ethanol <=> Acetaldehyde. Ethanol + NAD+ <=> Acetaldehyde + NADH + H+ (R00754, EC 1.1.1.1). Catalysed by S-(hydroxymethyl)glutathione dehydrogenase / alcohol dehydrogenase: A4R40_21470; acetaldehyde dehydrogenase / alcohol dehydrogenase: A4R40_12425; alcohol dehydrogenase: A4R40_07915.
  5-Phosphoribosylamine <=> 5-Phospho-alpha-D-ribose 1-diphosphate. 5-Phosphoribosylamine + Diphosphate + L-Glutamate <=> L-Glutamine + 5-Phospho-alpha-D-ribose 1-diphosphate + H2O (R01072, EC 2.4.2.14). Catalysed by amidophosphoribosyltransferase: A4R40_15815.
  L-Leucine <=> 4-Methyl-2-oxopentanoate. L-Leucine + 2-Oxoglutarate <=> 4-Methyl-2-oxopentanoate + L-Glutamate (R01090, EC 2.6.1.42). Catalysed by branched-chain amino acid aminotransferase: A4R40_07235, A4R40_15195, A4R40_23230.
  Butanoyl-CoA <=> Crotonoyl-CoA. Butanoyl-CoA + FAD <=> FADH2 + Crotonoyl-CoA (R01175, EC 1.3.3.6, 1.3.8.7). Catalysed by acyl-CoA oxidase: A4R40_11660; acyl-CoA dehydrogenase: A4R40_03805.
  alpha-D-Glucose <=> beta-D-Glucose (R01602, EC 5.1.3.3). Catalysed by aldose 1-epimerase: galM (A4R40_02860).
  beta-D-Glucose <=> beta-D-Glucose 6-phosphate. ATP + beta-D-Glucose <=> ADP + beta-D-Glucose 6-phosphate (R01600, EC 2.7.1.2). Catalysed by glucokinase: glk.
  Apo-[acyl-carrier protein] <=> Acyl-carrier protein. CoA + Apo-[acyl-carrier protein] <=> Adenosine 3',5'-bisphosphate + Acyl-carrier protein (R01625, EC 2.7.8.7). Catalysed by holo-[acyl-carrier protein] synthase: acpS (A4R40_16635); enterobactin synthetase component D / holo-[acyl-carrier protein] synthase: A4R40_04960.
  alpha-D-Glucose <=> alpha-D-Glucose 6-phosphate. ATP + alpha-D-Glucose <=> ADP + alpha-D-Glucose 6-phosphate (R01786, EC 2.7.1.2). Catalysed by glucokinase: glk.
  (S)-3-Hydroxybutanoyl-CoA <=> Acetoacetyl-CoA. (S)-3-Hydroxybutanoyl-CoA + NAD+ <=> Acetoacetyl-CoA + NADH + H+ (R01975, EC 1.1.1.35). Catalysed by 3-hydroxyacyl-CoA dehydrogenase / enoyl-CoA hydratase / 3-hydroxybutyryl-CoA epimerase: fadJ (A4R40_15980); 3-hydroxyacyl-CoA dehydrogenase / enoyl-CoA hydratase / 3-hydroxybutyryl-CoA epimerase / enoyl-CoA isomerase: fadB (A4R40_21835).
  N-Acetylornithine <=> N-Acetyl-L-glutamate 5-semialdehyde. N-Acetylornithine + 2-Oxoglutarate <=> N-Acetyl-L-glutamate 5-semialdehyde + L-Glutamate (R02283, EC 2.6.1.11). Catalysed by acetylornithine/N-succinyldiaminopimelate aminotransferase: argD (A4R40_01925).
  (S)-3-Hydroxybutanoyl-CoA <=> Crotonoyl-CoA. (S)-3-Hydroxybutanoyl-CoA <=> Crotonoyl-CoA + H2O (R03026, EC 4.2.1.17). Catalysed by 3-hydroxyacyl-CoA dehydrogenase / enoyl-CoA hydratase / 3-hydroxybutyryl-CoA epimerase: fadJ; 3-hydroxyacyl-CoA dehydrogenase / enoyl-CoA hydratase / 3-hydroxybutyryl-CoA epimerase / enoyl-CoA isomerase: fadB.
  (S)-2-Methylbutanoyl-CoA <=> 2-Methylbut-2-enoyl-CoA. (S)-2-Methylbutanoyl-CoA + Acceptor <=> 2-Methylbut-2-enoyl-CoA + Reduced acceptor (R03172, EC 1.3.8.7). Catalysed by acyl-CoA dehydrogenase: A4R40_03805.
  5-Phosphoribosylamine <=> 5'-Phosphoribosylglycinamide. ATP + 5-Phosphoribosylamine + Glycine <=> ADP + Orthophosphate + 5'-Phosphoribosylglycinamide (R04144, EC 6.3.4.13). Catalysed by phosphoribosylamine---glycine ligase: A4R40_02425, A4R40_11020.
  5'-Phosphoribosylglycinamide <=> 5'-Phosphoribosyl-N-formylglycinamide. 10-Formyltetrahydrofolate + 5'-Phosphoribosylglycinamide <=> Tetrahydrofolate + 5'-Phosphoribosyl-N-formylglycinamide (R04325, EC 2.1.2.2). Catalysed by phosphoribosylglycinamide formyltransferase 1: purN (A4R40_13760).
  5'-Phosphoribosyl-N-formylglycinamide <=> 2-(Formamido)-N1-(5'-phosphoribosyl)acetamidine. ATP + 5'-Phosphoribosyl-N-formylglycinamide + L-Glutamine + H2O <=> ADP + Orthophosphate + 2-(Formamido)-N1-(5'-phosphoribosyl)acetamidine + L-Glutamate (R04463, EC 6.3.5.3). Catalysed by phosphoribosylformylglycinamidine synthase: A4R40_16550.
  2-(Formamido)-N1-(5'-phosphoribosyl)acetamidine <=> Aminoimidazole ribotide. ATP + 2-(Formamido)-N1-(5'-phosphoribosyl)acetamidine <=> ADP + Orthophosphate + Aminoimidazole ribotide (R04208, EC 6.3.3.1). Catalysed by phosphoribosylformylglycinamidine cyclo-ligase: A4R40_13755.
  Aminoimidazole ribotide <=> 5-Carboxyamino-1-(5-phospho-D-ribosyl)imidazole. ATP + Aminoimidazole ribotide + HCO3- <=> ADP + Orthophosphate + 5-Carboxyamino-1-(5-phospho-D-ribosyl)imidazole (R07404, EC 6.3.4.18). Catalysed by 5-(carboxyamino)imidazole ribonucleotide synthase: A4R40_18950.
  5-Carboxyamino-1-(5-phospho-D-ribosyl)imidazole <=> 1-(5-Phospho-D-ribosyl)-5-amino-4-imidazolecarboxylate (R07405, EC 5.4.99.18). Catalysed by 5-(carboxyamino)imidazole ribonucleotide mutase: purE (A4R40_18945).
  1-(5-Phospho-D-ribosyl)-5-amino-4-imidazolecarboxylate <=> 1-(5'-Phosphoribosyl)-5-amino-4-(N-succinocarboxamide)-imidazole. ATP + 1-(5-Phospho-D-ribosyl)-5-amino-4-imidazolecarboxylate + L-Aspartate <=> ADP + Orthophosphate + 1-(5'-Phosphoribosyl)-5-amino-4-(N-succinocarboxamide)-imidazole (R04591, EC 6.3.2.6). Catalysed by phosphoribosylaminoimidazole-succinocarboxamide synthase: A4R40_13670.
  1-(5'-Phosphoribosyl)-5-amino-4-(N-succinocarboxamide)-imidazole <=> 1-(5'-Phosphoribosyl)-5-amino-4-imidazolecarboxamide. 1-(5'-Phosphoribosyl)-5-amino-4-(N-succinocarboxamide)-imidazole <=> Fumarate + 1-(5'-Phosphoribosyl)-5-amino-4-imidazolecarboxamide (R04559, EC 4.3.2.2). Catalysed by adenylosuccinate lyase: A4R40_13990.
  1-(5'-Phosphoribosyl)-5-amino-4-imidazolecarboxamide <=> 1-(5'-Phosphoribosyl)-5-formamido-4-imidazolecarboxamide. 10-Formyltetrahydrofolate + 1-(5'-Phosphoribosyl)-5-amino-4-imidazolecarboxamide <=> Tetrahydrofolate + 1-(5'-Phosphoribosyl)-5-formamido-4-imidazolecarboxamide (R04560, EC 2.1.2.3). Catalysed by phosphoribosylaminoimidazolecarboxamide formyltransferase / IMP cyclohydrolase: purH.
  (2S,3S)-3-Hydroxy-2-methylbutanoyl-CoA <=> 2-Methylacetoacetyl-CoA. (2S,3S)-3-Hydroxy-2-methylbutanoyl-CoA + NAD+ <=> 2-Methylacetoacetyl-CoA + NADH + H+ (R04203, EC 1.1.1.35). Catalysed by 3-hydroxyacyl-CoA dehydrogenase / enoyl-CoA hydratase / 3-hydroxybutyryl-CoA epimerase: fadJ; 3-hydroxyacyl-CoA dehydrogenase / enoyl-CoA hydratase / 3-hydroxybutyryl-CoA epimerase / enoyl-CoA isomerase: fadB.
  (2S,3S)-3-Hydroxy-2-methylbutanoyl-CoA <=> 2-Methylbut-2-enoyl-CoA. (2S,3S)-3-Hydroxy-2-methylbutanoyl-CoA <=> 2-Methylbut-2-enoyl-CoA + H2O (R04204, EC 4.2.1.17). Catalysed by 3-hydroxyacyl-CoA dehydrogenase / enoyl-CoA hydratase / 3-hydroxybutyryl-CoA epimerase: fadJ; 3-hydroxyacyl-CoA dehydrogenase / enoyl-CoA hydratase / 3-hydroxybutyryl-CoA epimerase / enoyl-CoA isomerase: fadB.
  2-Octaprenyl-6-methoxy-1,4-benzoquinone <=> 2-Octaprenyl-3-methyl-6-methoxy-1,4-benzoquinone. 2-Octaprenyl-6-methoxy-1,4-benzoquinone + S-Adenosyl-L-methionine <=> 2-Octaprenyl-3-methyl-6-methoxy-1,4-benzoquinone + S-Adenosyl-L-homocysteine (R04990). Catalysed by demethylmenaquinone methyltransferase / 2-methoxy-6-polyprenyl-1,4-benzoquinol methylase: ubiE.
  2-Octaprenyl-3-methyl-5-hydroxy-6-methoxy-1,4-benzoquinone <=> Ubiquinone-8. 2-Octaprenyl-3-methyl-5-hydroxy-6-methoxy-1,4-benzoquinone + S-Adenosyl-L-methionine <=> Ubiquinone-8 + S-Adenosyl-L-homocysteine (R05614, EC 2.1.1.64). Catalysed by 2-polyprenyl-6-hydroxyphenyl methylase / 3-demethylubiquinone-9 3-methyltransferase: A4R40_15245.
  3,5-Dihydroxy-phenylglycine <=> 3,5-Dihydroxyphenylglyoxylate. 3,5-Dihydroxy-phenylglycine + 2-Oxoglutarate <=> 3,5-Dihydroxyphenylglyoxylate + L-Glutamate (R06634, EC 2.6.1.103). Catalysed by (S)-3,5-dihydroxyphenylglycine transaminase: A4R40_05450.
  Very-long-chain acyl-CoA <=> Very-long-chain alpha-carboxyacyl-CoA. ATP + Very-long-chain acyl-CoA + HCO3- <=> ADP + Orthophosphate + Very-long-chain alpha-carboxyacyl-CoA (R13256, EC 6.4.1.-). Catalysed by acetyl-CoA/propionyl-CoA/long-chain acyl-CoA carboxylase, biotin carboxylase, biotin carboxyl carrier protein: A4R40_21345.
  Links Sinigrin and Sinigrin-6-phosphate. Sinigrin + Protein N(pi)-phospho-L-histidine <=> Sinigrin-6-phosphate + Protein histidine (R13791, EC 2.7.1.-). Catalysed by beta-glucoside PTS system EIICBA component: A4R40_02895, A4R40_02905.
  UDP-glucose <=> D-Glucose 1-phosphate. UTP + D-Glucose 1-phosphate <=> Diphosphate + UDP-glucose (R00289, EC 2.7.7.9). Catalysed by UTP--glucose-1-phosphate uridylyltransferase: A4R40_12450.
  (S)-3-Methyl-2-oxopentanoic acid + Enzyme N6-(lipoyl)lysine <=> [Dihydrolipoyllysine-residue (2-methylpropanoyl)transferase] S-(2-methylbutanoyl)dihydrolipoyllysine + CO2 (R04225, EC 1.2.4.4). Catalysed by 2-oxoisovalerate dehydrogenase E1 component: A4R40_09435, A4R40_13935.
  Prephytoene diphosphate <=> all-trans-Phytoene + Diphosphate (R07270, EC 2.5.1.32). Catalysed by 15-cis-phytoene synthase: A4R40_21520.
  Enzyme N6-(dihydrolipoyl)lysine + NAD+ <=> Enzyme N6-(lipoyl)lysine + NADH + H+ (R07618, EC 1.8.1.4). Catalysed by dihydrolipoyl dehydrogenase: A4R40_17990.
  Sinigrin-6-phosphate + H2O <=> Allyl isothiocyanate + Sulfate + D-Glucose 6-phosphate (R13792, EC 3.2.1.86). Catalysed by 6-phospho-beta-glucosidase: A4R40_02890, A4R40_11385.

[Other genes on the map]
  glpE (A4R40_00955): thiosulfate sulfurtransferase [K02439; EC 2.8.1.1]
  A4R40_14140: phosphate acyltransferase [K03621; EC 2.3.1.274]
  A4R40_21135: hypothetical protein [K10531; EC 1.14.13.195, 1.14.13.196]
  A4R40_21165: hypothetical protein [K10531; EC 1.14.13.195, 1.14.13.196]
  A4R40_14045: Pyoverdine biosynthesis protein [K22874; EC 1.14.20.9, 1.14.20.10]
  A4R40_14040: paerucumarin biosynthesis protein PvcA [K22952; EC 4.1.99.24]

The pathway described above: Biosynthesis of secondary metabolites - Photorhabdus laumondii subsp. laumondii DSPV002N
KEGG pathway plum01110

[Modules complete in this genome]
  Valine/isoleucine biosynthesis, pyruvate => valine / 2-oxobutanoate => isoleucine (M00019)
  Cysteine biosynthesis, serine => cysteine (M00021)
  Shikimate pathway, phosphoenolpyruvate + erythrose-4P => chorismate (M00022)
  Tryptophan biosynthesis, chorismate => tryptophan (M00023)
  Phenylalanine biosynthesis, chorismate => phenylpyruvate => phenylalanine (M00024)
  Riboflavin biosynthesis, plants and bacteria, GTP => riboflavin/FMN/FAD (M00125)
  C10-C20 isoprenoid biosynthesis, bacteria (M00364)
  Glyoxylate cycle (M00012)
  Menaquinone biosynthesis, chorismate (+ polyprenyl-PP) => menaquinol (M00116)
  Ubiquinone biosynthesis, prokaryotes, chorismate (+ polyprenyl-PP) => ubiquinol (M00117)
  Pantothenate biosynthesis, valine/L-aspartate => pantothenate (M00119)
  Threonine biosynthesis, aspartate => homoserine => threonine (M00018)
  Heme biosynthesis, plants and bacteria, glutamate => heme (M00121)
  C5 isoprenoid biosynthesis, non-mevalonate pathway (M00096)
  Lycopene biosynthesis, geranylgeranyl-PP => lycopene (M00097)
  Carbapenem-3-carboxylate biosynthesis, pyrroline-5-carboxylate + malonyl-CoA => carbapenem-3-carboxylate (M00675)
  Leucine biosynthesis, 2-oxoisovalerate => 2-oxoisocaproate (M00432)
  Siroheme biosynthesis, glutamyl-tRNA => siroheme (M00846)
  Ornithine-ammonia cycle (M00978)
